One subsystem of iND750 (opencobra/m_model_collection), a genome-scale metabolic model of Saccharomyces cerevisiae S288C: 14 reactions and 10 genes.
The model file names no subsystems; reactions are grouped by the subsystem or pathway that their identifiers have in BiGG, VMH, KEGG or MetaCyc, so a group may be only a fragment of its pathway.

reaction | equation | compartment | EC | gene rule | PMID
C-14 sterol reductase | NADPH + H+ + 4,4-dimethylcholesta-8,14,24-trienol → NADP+ + 4,4-dimethylzymosterol | cytosol | - | ERG24 | -
C-4 sterol methyl oxidase (4,4-dimethylzymosterol) | 3 O2 + 3 NADPH + 3 H+ + 4,4-dimethylzymosterol → 4 H2O + 3 NADP+ + 4-Methylzymosterol intermediate 1 | cytosol | - | ERG25 | -
C-3 sterol dehydrogenase (4-methylzymosterol) | NAD+ + 4-Methylzymosterol intermediate 1 → CO2 + H+ + NADH + 4-Methylzymosterol intermediate 2 | cytosol | 5.3.3.1 | ERG26 | -
C-3 sterol keto reductase (4-methylzymosterol) | 4-Methylzymosterol intermediate 2 + NADPH + H+ → 4-methylzymosterol + NADP+ | cytosol | 1.1.1.270 | ERG27 | -
C-4 sterol methyl oxidase (4-methylzymosterol) | 4-methylzymosterol + 3 H+ + 3 NADPH + 3 O2 → 4 H2O + zymosterol intermediate 1 + 3 NADP+ | cytosol | - | ERG25 | -
C-3 sterol dehydrogenase (zymosterol) | zymosterol intermediate 1 + NAD+ → CO2 + H+ + NADH + zymosterol intermediate 2 | cytosol | 5.3.3.1 | ERG26 | -
C-3 sterol keto reductase (zymosterol) | NADPH + H+ + zymosterol intermediate 2 → zymosterol + NADP+ | cytosol | - | ERG27 | -
cholestenol delta-isomerase, lumped reaction | zymosterol + O2 + S-Adenosyl-L-methionine → 2 H2O + H+ + S-Adenosyl-L-homocysteine + Ergosta-5,7,22,24,(28)-tetraen-3beta-ol | cytosol | 5.3.3.5 | - | -
S-adenosyl-methionine delta-24-sterol-c-methyltransferase | zymosterol + S-Adenosyl-L-methionine → H+ + fecosterol + S-Adenosyl-L-homocysteine | cytosol | 2.1.1.41 | ERG6 | -
C-8 sterol isomerase | fecosterol → episterol | cytosol | - | ERG2 | -
C-5 sterol desaturase | O2 + NADPH + H+ + episterol → 2 H2O + ergosta-5,7,24(28)-trienol + NADP+ | cytosol | - | ERG3 | -
C-22 sterol desaturase (NADP) | H+ + ergosta-5,7,24(28)-trienol + O2 + NADPH → 2 H2O + Ergosta-5,7,22,24,(28)-tetraen-3beta-ol + NADP+ | cytosol | - | ERG5 | -
lanosterol synthase | (S)-Squalene-2,3-epoxide → Lanosterol | cytosol | 5.4.99.7 | ERG7 | -
Squalene synthase | NADPH + H+ + 2 Farnesyl diphosphate → 2 Diphosphate + NADP+ + Squalene | cytosol | 2.5.1.21 | ERG9 | -

Genes: ERG24, ERG5, ERG26, ERG27, ERG25, ERG3, ERG2, ERG7, ERG6, ERG9

Subsystem: Sterol Metabolism